One subsystem of AGORA2 Staphylococcus aureus M0692, a genome-scale metabolic model of Staphylococcus aureus M0692, version 2.01: 10 reactions and 10 genes.

reaction | equation | compartment | EC | gene rule | PMID
glutamate-1-semialdehyde aminotransferase | L-Glutamate 1-semialdehyde <-> 5-Amino-4-oxopentanoate | cytosol | 5.4.3.8 | U39_RS16605 or U39_RS15470 | -
Porphobilinogen Synthase | 2 5-Amino-4-oxopentanoate -> 2 H2O + H+ + Porphobilinogen | cytosol | 4.2.1.24 | U39_RS15475 | -
Hydroxymethylbilane Synthase | H2O + 4 Porphobilinogen -> Hydroxymethylbilane + 4 Ammonium | cytosol | 2.5.1.61, 4.3.1.8 | U39_RS15485 | -
Uroporphyrinogen-Iii Synthase | Hydroxymethylbilane -> H2O + Uroporphyrinogen III | cytosol | 4.2.1.75 | U39_RS15480 | -
Uroporphyrinogen Decarboxylase (Uroporphyrinogen Iii) | 4 H+ + Uroporphyrinogen III -> 4 CO2 + Coproporphyrinogen III | cytosol | 4.1.1.37 | U39_RS16305 | -
Coproporphyrinogen Oxidase (O2 Required) | Coproporphyrinogen III + 2 H+ + O2 -> 2 CO2 + 2 H2O + Protoporphyrinogen IX | cytosol | 1.3.3.3 | U39_RS15100 | -
protoporphyrin hydrolase | 3 O2 + 2 Protoporphyrinogen IX -> 6 H2O + 2 Protoporphyrin | cytosol | 1.3.3.4 | U39_RS16295 | -
Ferrochelatase, Cytosol | Fe2+ + Protoporphyrin -> 2 H+ + Protoheme | cytosol | - | U39_RS16300 | -
Heme O synthase | Farnesyl diphosphate + H2O + Protoheme -> Heme O + Diphosphate | cytosol | 2.5.1.- | U39_RS12185 | -
uroporphyrinogen decarboxylase (uroporphyrinogen I) | UroporphyrinogenI + 4 H+ -> 4 CO2 + Coproporphyrinogen I | cytosol | 4.1.1.37 | U39_RS16305 | -

Subsystem: Heme synthesis